AGORA2 Bacteroidales nov ERR2221200: Lysine metabolism
Organism: Bacteroidales nov ERR2221200
4 reactions and 3 genes.

1. L,L-diaminopimelate aminotransferase (26DAPLLAT), EC 2.6.1.83
   LL-2,6-Diaminoheptanedioate + 2-Oxoglutarate ⇌ L-glutamate + H2O + H+ + 2,3,4,5-Tetrahydrodipicolinate  (cytosol)
   Genes: ERR2221200.contigs.RAST.CDS.2374

2. diaminopimelate epimerase (DAPE), EC 5.1.1.7
   LL-2,6-Diaminoheptanedioate ⇌ meso-2,6-Diaminoheptanedioate  (cytosol)
   Genes: ERR2221200.contigs.RAST.CDS.2375

3. diaminopimelate decarboxylase (DAPDC), EC 4.1.1.20
   meso-2,6-Diaminoheptanedioate + H+ → CO2 + L-lysine  (cytosol)
   Genes: ERR2221200.contigs.RAST.CDS.2133

4. L-2-Amino-6-oxopimelate conversion to 2,3,4,5-Tetrahydrodipicolinate (spontaneous) (L2A6ODs)
   L-2-Amino-6-oxopimelate → H2O + H+ + 2,3,4,5-Tetrahydrodipicolinate  (cytosol)